A KEGG organism pathway
Organism: Flagellimonas sp. CMM7 (Prokaryotes > Bacteria > Bacteroidota > Flagellimonas) (part 1 of 6)
The steps and any description are KEGG's general ones. This genome's genes are matched to them by orthology.

## Reaction sequence 1
(1) Acetyl-[acyl-carrier protein] + Malonyl-[acyl-carrier protein] <=> Acetoacetyl-[acp]. Acetyl-[acyl-carrier protein] + Malonyl-[acyl-carrier protein] <=> Acetoacetyl-[acp] + CO2 + Acyl-carrier protein (R04355, EC 2.3.1.179). Catalysed by 3-oxoacyl-[acyl-carrier-protein] synthase II: fabF (LV704_09610).
(2) Acetoacetyl-[acp] <=> (3R)-3-Hydroxybutanoyl-[acyl-carrier protein]. (3R)-3-Hydroxybutanoyl-[acyl-carrier protein] + NADP+ <=> Acetoacetyl-[acp] + NADPH + H+ (R04533, EC 1.1.1.100). Catalysed by 3-oxoacyl-[acyl-carrier protein] reductase: LV704_03975, LV704_07405, LV704_12430, fabG (LV704_18665).
(3) (3R)-3-Hydroxybutanoyl-[acyl-carrier protein] <=> But-2-enoyl-[acyl-carrier protein]. (3R)-3-Hydroxybutanoyl-[acyl-carrier protein] <=> But-2-enoyl-[acyl-carrier protein] + H2O (R04428, EC 4.2.1.59). Catalysed by UDP-3-O-[3-hydroxymyristoyl] N-acetylglucosamine deacetylase / 3-hydroxyacyl-[acyl-carrier-protein] dehydratase: LV704_18690.
(4) But-2-enoyl-[acyl-carrier protein] <=> Butyryl-[acp]. Butyryl-[acp] + NAD+ <=> But-2-enoyl-[acyl-carrier protein] + NADH + H+ (R04429, EC 1.3.1.9). Catalysed by enoyl-[acyl-carrier protein] reductase I: LV704_16550; enoyl-[acyl-carrier protein] reductase II: LV704_01560. Alternatively: Butyryl-[acp] + NADP+ <=> But-2-enoyl-[acyl-carrier protein] + NADPH + H+ (R04430, EC 1.3.1.10, 1.3.1.104). Catalysed by enoyl-[acyl-carrier protein] reductase I: LV704_16550; enoyl-[acyl-carrier protein] reductase III: LV704_17665.
(5) Butyryl-[acp] + Malonyl-[acyl-carrier protein] <=> 3-Oxohexanoyl-[acp]. Butyryl-[acp] + Malonyl-[acyl-carrier protein] <=> 3-Oxohexanoyl-[acp] + CO2 + Acyl-carrier protein (R04952, EC 2.3.1.179). Catalysed by 3-oxoacyl-[acyl-carrier-protein] synthase II: fabF.
(6) 3-Oxohexanoyl-[acp] <=> (3R)-3-Hydroxyhexanoyl-[acyl-carrier protein]. (3R)-3-Hydroxyhexanoyl-[acyl-carrier protein] + NADP+ <=> 3-Oxohexanoyl-[acp] + NADPH + H+ (R04953, EC 1.1.1.100). Catalysed by 3-oxoacyl-[acyl-carrier protein] reductase: LV704_03975, LV704_07405, LV704_12430, fabG.
(7) (3R)-3-Hydroxyhexanoyl-[acyl-carrier protein] <=> trans-Hex-2-enoyl-[acp]. (3R)-3-Hydroxyhexanoyl-[acyl-carrier protein] <=> trans-Hex-2-enoyl-[acp] + H2O (R04954, EC 4.2.1.59). Catalysed by UDP-3-O-[3-hydroxymyristoyl] N-acetylglucosamine deacetylase / 3-hydroxyacyl-[acyl-carrier-protein] dehydratase: LV704_18690.
(8) trans-Hex-2-enoyl-[acp] <=> Hexanoyl-[acp]. Hexanoyl-[acp] + NAD+ <=> trans-Hex-2-enoyl-[acp] + NADH + H+ (R04955, EC 1.3.1.9). Catalysed by enoyl-[acyl-carrier protein] reductase I: LV704_16550; enoyl-[acyl-carrier protein] reductase II: LV704_01560. Alternatively: Hexanoyl-[acp] + NADP+ <=> trans-Hex-2-enoyl-[acp] + NADPH + H+ (R04956, EC 1.3.1.10, 1.3.1.104). Catalysed by enoyl-[acyl-carrier protein] reductase I: LV704_16550; enoyl-[acyl-carrier protein] reductase III: LV704_17665.
(9) Hexanoyl-[acp] + Malonyl-[acyl-carrier protein] <=> 3-Oxooctanoyl-[acp]. Hexanoyl-[acp] + Malonyl-[acyl-carrier protein] <=> 3-Oxooctanoyl-[acp] + CO2 + Acyl-carrier protein (R04957, EC 2.3.1.179). Catalysed by 3-oxoacyl-[acyl-carrier-protein] synthase II: fabF.
(10) 3-Oxooctanoyl-[acp] <=> (3R)-3-Hydroxyoctanoyl-[acyl-carrier protein]. (3R)-3-Hydroxyoctanoyl-[acyl-carrier protein] + NADP+ <=> 3-Oxooctanoyl-[acp] + NADPH + H+ (R04536, EC 1.1.1.100). Catalysed by 3-oxoacyl-[acyl-carrier protein] reductase: LV704_03975, LV704_07405, LV704_12430, fabG.
(11) (3R)-3-Hydroxyoctanoyl-[acyl-carrier protein] <=> trans-Oct-2-enoyl-[acp]. (3R)-3-Hydroxyoctanoyl-[acyl-carrier protein] <=> trans-Oct-2-enoyl-[acp] + H2O (R04537, EC 4.2.1.59). Catalysed by UDP-3-O-[3-hydroxymyristoyl] N-acetylglucosamine deacetylase / 3-hydroxyacyl-[acyl-carrier-protein] dehydratase: LV704_18690.
(12) trans-Oct-2-enoyl-[acp] <=> Octanoyl-[acp]. Octanoyl-[acp] + NAD+ <=> trans-Oct-2-enoyl-[acp] + NADH + H+ (R04958, EC 1.3.1.9). Catalysed by enoyl-[acyl-carrier protein] reductase I: LV704_16550; enoyl-[acyl-carrier protein] reductase II: LV704_01560. Alternatively: Octanoyl-[acp] + NADP+ <=> trans-Oct-2-enoyl-[acp] + NADPH + H+ (R04959, EC 1.3.1.10, 1.3.1.104). Catalysed by enoyl-[acyl-carrier protein] reductase I: LV704_16550; enoyl-[acyl-carrier protein] reductase III: LV704_17665.
(13) Octanoyl-[acp] + Malonyl-[acyl-carrier protein] <=> 3-Oxodecanoyl-[acp]. Octanoyl-[acp] + Malonyl-[acyl-carrier protein] <=> 3-Oxodecanoyl-[acp] + CO2 + Acyl-carrier protein (R04960, EC 2.3.1.179). Catalysed by 3-oxoacyl-[acyl-carrier-protein] synthase II: fabF.
(14) 3-Oxodecanoyl-[acp] <=> (3R)-3-Hydroxydecanoyl-[acyl-carrier protein]. (3R)-3-Hydroxydecanoyl-[acyl-carrier protein] + NADP+ <=> 3-Oxodecanoyl-[acp] + NADPH (R04534, EC 1.1.1.100). Catalysed by 3-oxoacyl-[acyl-carrier protein] reductase: LV704_03975, LV704_07405, LV704_12430, fabG.
(15) (3R)-3-Hydroxydecanoyl-[acyl-carrier protein] <=> trans-Dec-2-enoyl-[acp]. (3R)-3-Hydroxydecanoyl-[acyl-carrier protein] <=> trans-Dec-2-enoyl-[acp] + H2O (R04535, EC 4.2.1.59). Catalysed by UDP-3-O-[3-hydroxymyristoyl] N-acetylglucosamine deacetylase / 3-hydroxyacyl-[acyl-carrier-protein] dehydratase: LV704_18690.
(16) trans-Dec-2-enoyl-[acp] <=> Decanoyl-[acp]. Decanoyl-[acp] + NAD+ <=> trans-Dec-2-enoyl-[acp] + NADH + H+ (R04961, EC 1.3.1.9). Catalysed by enoyl-[acyl-carrier protein] reductase I: LV704_16550; enoyl-[acyl-carrier protein] reductase II: LV704_01560. Alternatively: Decanoyl-[acp] + NADP+ <=> trans-Dec-2-enoyl-[acp] + NADPH + H+ (R04962, EC 1.3.1.10, 1.3.1.104). Catalysed by enoyl-[acyl-carrier protein] reductase I: LV704_16550; enoyl-[acyl-carrier protein] reductase III: LV704_17665.
(17) Decanoyl-[acp] + Malonyl-[acyl-carrier protein] <=> 3-Oxododecanoyl-[acp]. Decanoyl-[acp] + Malonyl-[acyl-carrier protein] <=> 3-Oxododecanoyl-[acp] + CO2 + Acyl-carrier protein (R04963, EC 2.3.1.179). Catalysed by 3-oxoacyl-[acyl-carrier-protein] synthase II: fabF.
(18) 3-Oxododecanoyl-[acp] <=> (3R)-3-Hydroxydodecanoyl-[acyl-carrier protein]. (3R)-3-Hydroxydodecanoyl-[acyl-carrier protein] + NADP+ <=> 3-Oxododecanoyl-[acp] + NADPH + H+ (R04964, EC 1.1.1.100). Catalysed by 3-oxoacyl-[acyl-carrier protein] reductase: LV704_03975, LV704_07405, LV704_12430, fabG.
(19) (3R)-3-Hydroxydodecanoyl-[acyl-carrier protein] <=> trans-Dodec-2-enoyl-[acp]. (3R)-3-Hydroxydodecanoyl-[acyl-carrier protein] <=> trans-Dodec-2-enoyl-[acp] + H2O (R04965, EC 4.2.1.59). Catalysed by UDP-3-O-[3-hydroxymyristoyl] N-acetylglucosamine deacetylase / 3-hydroxyacyl-[acyl-carrier-protein] dehydratase: LV704_18690.
(20) trans-Dodec-2-enoyl-[acp] <=> Dodecanoyl-[acyl-carrier protein]. Dodecanoyl-[acyl-carrier protein] + NAD+ <=> trans-Dodec-2-enoyl-[acp] + NADH + H+ (R04724, EC 1.3.1.9). Catalysed by enoyl-[acyl-carrier protein] reductase I: LV704_16550; enoyl-[acyl-carrier protein] reductase II: LV704_01560. Alternatively: Dodecanoyl-[acyl-carrier protein] + NADP+ <=> trans-Dodec-2-enoyl-[acp] + NADPH + H+ (R04725, EC 1.3.1.10, 1.3.1.104). Catalysed by enoyl-[acyl-carrier protein] reductase I: LV704_16550; enoyl-[acyl-carrier protein] reductase III: LV704_17665.
(21) Dodecanoyl-[acyl-carrier protein] + Malonyl-[acyl-carrier protein] <=> 3-Oxotetradecanoyl-[acp]. Dodecanoyl-[acyl-carrier protein] + Malonyl-[acyl-carrier protein] <=> 3-Oxotetradecanoyl-[acp] + CO2 + Acyl-carrier protein (R04726, EC 2.3.1.179). Catalysed by 3-oxoacyl-[acyl-carrier-protein] synthase II: fabF.
(22) 3-Oxotetradecanoyl-[acp] <=> (3R)-3-Hydroxytetradecanoyl-[acyl-carrier protein]. (3R)-3-Hydroxytetradecanoyl-[acyl-carrier protein] + NADP+ <=> 3-Oxotetradecanoyl-[acp] + NADPH + H+ (R04566, EC 1.1.1.100). Catalysed by 3-oxoacyl-[acyl-carrier protein] reductase: LV704_03975, LV704_07405, LV704_12430, fabG.
(23) (3R)-3-Hydroxytetradecanoyl-[acyl-carrier protein] <=> trans-Tetradec-2-enoyl-[acp]. (3R)-3-Hydroxytetradecanoyl-[acyl-carrier protein] <=> trans-Tetradec-2-enoyl-[acp] + H2O (R04568, EC 4.2.1.59). Catalysed by UDP-3-O-[3-hydroxymyristoyl] N-acetylglucosamine deacetylase / 3-hydroxyacyl-[acyl-carrier-protein] dehydratase: LV704_18690.
(24) trans-Tetradec-2-enoyl-[acp] <=> Tetradecanoyl-[acp]. Tetradecanoyl-[acp] + NAD+ <=> trans-Tetradec-2-enoyl-[acp] + NADH + H+ (R04966, EC 1.3.1.9). Catalysed by enoyl-[acyl-carrier protein] reductase I: LV704_16550; enoyl-[acyl-carrier protein] reductase II: LV704_01560. Alternatively: Tetradecanoyl-[acp] + NADP+ <=> trans-Tetradec-2-enoyl-[acp] + NADPH + H+ (R04967, EC 1.3.1.10, 1.3.1.104). Catalysed by enoyl-[acyl-carrier protein] reductase I: LV704_16550; enoyl-[acyl-carrier protein] reductase III: LV704_17665.
(25) Tetradecanoyl-[acp] + Malonyl-[acyl-carrier protein] <=> 3-Oxohexadecanoyl-[acp]. Tetradecanoyl-[acp] + Malonyl-[acyl-carrier protein] <=> 3-Oxohexadecanoyl-[acp] + CO2 + Acyl-carrier protein (R04968, EC 2.3.1.179). Catalysed by 3-oxoacyl-[acyl-carrier-protein] synthase II: fabF.
(26) 3-Oxohexadecanoyl-[acp] <=> (3R)-3-Hydroxypalmitoyl-[acyl-carrier protein]. (3R)-3-Hydroxypalmitoyl-[acyl-carrier protein] + NADP+ <=> 3-Oxohexadecanoyl-[acp] + NADPH + H+ (R04543, EC 1.1.1.100). Catalysed by 3-oxoacyl-[acyl-carrier protein] reductase: LV704_03975, LV704_07405, LV704_12430, fabG.
(27) (3R)-3-Hydroxypalmitoyl-[acyl-carrier protein] <=> trans-Hexadec-2-enoyl-[acp]. (3R)-3-Hydroxypalmitoyl-[acyl-carrier protein] <=> trans-Hexadec-2-enoyl-[acp] + H2O (R04544, EC 4.2.1.59). Catalysed by UDP-3-O-[3-hydroxymyristoyl] N-acetylglucosamine deacetylase / 3-hydroxyacyl-[acyl-carrier-protein] dehydratase: LV704_18690.
(28) trans-Hexadec-2-enoyl-[acp] <=> Hexadecanoyl-[acp]. Hexadecanoyl-[acp] + NAD+ <=> trans-Hexadec-2-enoyl-[acp] + NADH + H+ (R04969, EC 1.3.1.9). Catalysed by enoyl-[acyl-carrier protein] reductase I: LV704_16550; enoyl-[acyl-carrier protein] reductase II: LV704_01560. Alternatively: Hexadecanoyl-[acp] + NADP+ <=> trans-Hexadec-2-enoyl-[acp] + NADPH + H+ (R04970, EC 1.3.1.10, 1.3.1.104). Catalysed by enoyl-[acyl-carrier protein] reductase I: LV704_16550; enoyl-[acyl-carrier protein] reductase III: LV704_17665.

## Reaction sequence 2
(1) Acetyl-CoA + Oxaloacetate <=> Citrate. Citrate + CoA <=> Acetyl-CoA + H2O + Oxaloacetate (R00351, EC 2.3.3.1). Catalysed by citrate synthase: LV704_12755.
(2) Citrate <=> Isocitrate. Citrate <=> cis-Aconitate + H2O (R01325, EC 4.2.1.3). Catalysed by aconitate hydratase A / 2-methylisocitrate dehydratase: LV704_02695. Then: Isocitrate <=> cis-Aconitate + H2O (R01900, EC 4.2.1.3). Catalysed by aconitate hydratase A / 2-methylisocitrate dehydratase: LV704_02695. Alternatively: Citrate <=> Isocitrate (R01324, EC 4.2.1.3). Catalysed by aconitate hydratase A / 2-methylisocitrate dehydratase: LV704_02695.
(3) Isocitrate <=> 2-Oxoglutarate. Isocitrate + NADP+ <=> Oxalosuccinate + NADPH + H+ (R01899, EC 1.1.1.42). Catalysed by isocitrate dehydrogenase: LV704_07200, LV704_16370. Then: Oxalosuccinate <=> 2-Oxoglutarate + CO2 (R00268, EC 1.1.1.42). Catalysed by isocitrate dehydrogenase: LV704_07200, LV704_16370. Alternatively: Isocitrate + NADP+ <=> 2-Oxoglutarate + CO2 + NADPH + H+ (R00267, EC 1.1.1.42). Catalysed by isocitrate dehydrogenase: LV704_07200, LV704_16370.
(4) 2-Oxoglutarate + Enzyme N6-(lipoyl)lysine => [Dihydrolipoyllysine-residue succinyltransferase] S-succinyldihydrolipoyllysine. 2-Oxoglutarate + Thiamin diphosphate <=> 3-Carboxy-1-hydroxypropyl-ThPP + CO2 (R00621, EC 1.2.4.2). Catalysed by 2-oxoglutarate dehydrogenase E1 component: LV704_05250. Then: 3-Carboxy-1-hydroxypropyl-ThPP + Enzyme N6-(lipoyl)lysine <=> [Dihydrolipoyllysine-residue succinyltransferase] S-succinyldihydrolipoyllysine + Thiamin diphosphate (R03316, EC 1.2.4.2). Catalysed by 2-oxoglutarate dehydrogenase E1 component: LV704_05250. Alternatively: 2-Oxoglutarate + Enzyme N6-(lipoyl)lysine <=> [Dihydrolipoyllysine-residue succinyltransferase] S-succinyldihydrolipoyllysine + CO2 (R01700, EC 1.2.4.2). Catalysed by 2-oxoglutarate dehydrogenase E1 component: LV704_05250.
(5) [Dihydrolipoyllysine-residue succinyltransferase] S-succinyldihydrolipoyllysine => Succinyl-CoA + Enzyme N6-(dihydrolipoyl)lysine. Succinyl-CoA + Enzyme N6-(dihydrolipoyl)lysine <=> CoA + [Dihydrolipoyllysine-residue succinyltransferase] S-succinyldihydrolipoyllysine (R02570, EC 2.3.1.61). Catalysed by 2-oxoglutarate dehydrogenase E2 component (dihydrolipoamide succinyltransferase): LV704_02825, odhB (LV704_05245).
(6) Enzyme N6-(dihydrolipoyl)lysine <=> Enzyme N6-(lipoyl)lysine. Enzyme N6-(dihydrolipoyl)lysine + NAD+ <=> Enzyme N6-(lipoyl)lysine + NADH + H+ (R07618, EC 1.8.1.4). Catalysed by dihydrolipoyl dehydrogenase: lpdA (LV704_01435), lpdA (LV704_17030).
(7) Succinyl-CoA <=> Succinate. ATP + Succinate + CoA <=> ADP + Orthophosphate + Succinyl-CoA (R00405, EC 6.2.1.5). Catalysed by succinyl-CoA synthetase alpha subunit: sucD (LV704_18670); succinyl-CoA synthetase beta subunit: sucC (LV704_14580).
(8) Succinate <=> Fumarate. Quinone + Succinate <=> Hydroquinone + Fumarate (R02164, EC 1.3.5.1). Catalysed by succinate dehydrogenase flavoprotein subunit: LV704_08155; succinate dehydrogenase iron-sulfur subunit: LV704_08160; succinate dehydrogenase cytochrome b subunit: LV704_08150.
(9) Fumarate <=> (S)-Malate. (S)-Malate <=> Fumarate + H2O (R01082, EC 4.2.1.2). Catalysed by fumarate hydratase, class II: fumC (LV704_19165).
(10) (S)-Malate <=> Oxaloacetate. (S)-Malate + NAD+ <=> Oxaloacetate + NADH + H+ (R00342, EC 1.1.1.37). Catalysed by malate dehydrogenase: mdh (LV704_13370). Alternatively: (S)-Malate + Quinone <=> Oxaloacetate + Hydroquinone (R00361, EC 1.1.5.4). Catalysed by malate dehydrogenase (quinone): mqo (LV704_02255).

## Reaction sequence 3
(1) beta-D-Glucose 6-phosphate <=> D-Glucono-1,5-lactone 6-phosphate. beta-D-Glucose 6-phosphate + NADP+ <=> D-Glucono-1,5-lactone 6-phosphate + NADPH + H+ (R02736, EC 1.1.1.363, 1.1.1.49). Catalysed by glucose-6-phosphate 1-dehydrogenase: zwf (LV704_02040), zwf (LV704_16100). Alternatively: beta-D-Glucose 6-phosphate + NAD+ <=> D-Glucono-1,5-lactone 6-phosphate + NADH + H+ (R10907, EC 1.1.1.363). Catalysed by glucose-6-phosphate 1-dehydrogenase: zwf.
(2) D-Glucono-1,5-lactone 6-phosphate <=> 6-Phospho-D-gluconate. D-Glucono-1,5-lactone 6-phosphate + H2O <=> 6-Phospho-D-gluconate (R02035, EC 3.1.1.31). Catalysed by 6-phosphogluconolactonase: pgl (LV704_16105).
(3) 6-Phospho-D-gluconate <=> D-Ribulose 5-phosphate. 6-Phospho-D-gluconate + NADP+ <=> D-Ribulose 5-phosphate + CO2 + NADPH + H+ (R01528, EC 1.1.1.44). Catalysed by 6-phosphogluconate dehydrogenase: gnd (LV704_02045), gndA (LV704_16095). Alternatively: 6-Phospho-D-gluconate + NAD+ <=> D-Ribulose 5-phosphate + CO2 + NADH + H+ (R10221, EC 1.1.1.343). Catalysed by 6-phosphogluconate dehydrogenase: gnd, gndA.
(4) D-Ribulose 5-phosphate <=> D-Xylulose 5-phosphate (R01529, EC 5.1.3.1). Catalysed by ribulose-phosphate 3-epimerase: rpe (LV704_03830).
(5) From the product of step 3: D-Ribulose 5-phosphate <=> D-Ribose 5-phosphate. D-Ribose 5-phosphate <=> D-Ribulose 5-phosphate (R01056, EC 5.3.1.6). Catalysed by ribose 5-phosphate isomerase B: LV704_02025, rpiB (LV704_08845).
(6) D-Ribose 5-phosphate + D-Xylulose 5-phosphate <=> Sedoheptulose 7-phosphate + D-Glyceraldehyde 3-phosphate. Sedoheptulose 7-phosphate + D-Glyceraldehyde 3-phosphate <=> D-Ribose 5-phosphate + D-Xylulose 5-phosphate (R01641, EC 2.2.1.1). Catalysed by transketolase: LV704_01875, LV704_01880, tkt (LV704_02030).
(7) Sedoheptulose 7-phosphate + D-Glyceraldehyde 3-phosphate <=> D-Erythrose 4-phosphate + D-Fructose 6-phosphate (R08575, EC 2.2.1.2). Catalysed by transaldolase: tal (LV704_02020), fsa (LV704_16735).
(8) D-Erythrose 4-phosphate + D-Xylulose 5-phosphate <=> D-Fructose 6-phosphate + D-Glyceraldehyde 3-phosphate. D-Fructose 6-phosphate + D-Glyceraldehyde 3-phosphate <=> D-Erythrose 4-phosphate + D-Xylulose 5-phosphate (R01067, EC 2.2.1.1). Catalysed by transketolase: LV704_01875, LV704_01880, tkt.
(9) D-Fructose 6-phosphate <=> alpha-D-Glucose 6-phosphate. alpha-D-Glucose 6-phosphate <=> D-Fructose 6-phosphate (R13199, EC 5.3.1.9). Catalysed by glucose-6-phosphate isomerase: pgi (LV704_02015), pgi (LV704_10040).
(10) alpha-D-Glucose 6-phosphate <=> beta-D-Glucose 6-phosphate (R02739, EC 5.3.1.9). Catalysed by glucose-6-phosphate isomerase: pgi.

## Reaction sequence 4
(1) Pyruvate <=> (S)-2-Acetolactate. (S)-2-Acetolactate + CO2 <=> 2 Pyruvate (R00226, EC 2.2.1.6). Catalysed by acetolactate synthase I/II/III large subunit: ilvB (LV704_17175); acetolactate synthase I/III small subunit: ilvN (LV704_17185).
(2) (S)-2-Acetolactate <=> 3-Hydroxy-3-methyl-2-oxobutanoic acid (R05071, EC 1.1.1.86). Catalysed by ketol-acid reductoisomerase: ilvC (LV704_17190).
(3) 3-Hydroxy-3-methyl-2-oxobutanoic acid => (R)-2,3-Dihydroxy-3-methylbutanoate. (R)-2,3-Dihydroxy-3-methylbutanoate + NADP+ <=> 3-Hydroxy-3-methyl-2-oxobutanoic acid + NADPH + H+ (R04440, EC 1.1.1.86). Catalysed by ketol-acid reductoisomerase: ilvC.
- Alternative to steps 2-3: (S)-2-Acetolactate => (R)-2,3-Dihydroxy-3-methylbutanoate. (R)-2,3-Dihydroxy-3-methylbutanoate + NADP+ <=> (S)-2-Acetolactate + NADPH + H+ (R04439, EC 1.1.1.86). Catalysed by ketol-acid reductoisomerase: ilvC.
(4) (R)-2,3-Dihydroxy-3-methylbutanoate <=> 3-Methyl-2-oxobutanoic acid. (R)-2,3-Dihydroxy-3-methylbutanoate <=> 3-Methyl-2-oxobutanoic acid + H2O (R04441, EC 4.2.1.9). Catalysed by dihydroxy-acid dehydratase: ilvD (LV704_17170).
(5) 3-Methyl-2-oxobutanoic acid <=> L-Valine. L-Valine + 2-Oxoglutarate <=> 3-Methyl-2-oxobutanoic acid + L-Glutamate (R01214, EC 2.6.1.42). Catalysed by branched-chain amino acid aminotransferase: LV704_14340, LV704_19475.
(6) New starting compound: 2-Oxobutanoate <=> (S)-2-Aceto-2-hydroxybutanoate. Pyruvate + 2-Oxobutanoate <=> (S)-2-Aceto-2-hydroxybutanoate + CO2 (R08648, EC 2.2.1.6). Catalysed by acetolactate synthase I/II/III large subunit: ilvB; acetolactate synthase I/III small subunit: ilvN.
(7) (S)-2-Aceto-2-hydroxybutanoate <=> (R)-3-Hydroxy-3-methyl-2-oxopentanoate (R05069, EC 1.1.1.86). Catalysed by ketol-acid reductoisomerase: ilvC.
(8) (R)-3-Hydroxy-3-methyl-2-oxopentanoate => (R)-2,3-Dihydroxy-3-methylpentanoate. (R)-2,3-Dihydroxy-3-methylpentanoate + NADP+ <=> (R)-3-Hydroxy-3-methyl-2-oxopentanoate + NADPH + H+ (R05068, EC 1.1.1.86). Catalysed by ketol-acid reductoisomerase: ilvC.
(9) (R)-2,3-Dihydroxy-3-methylpentanoate <=> (S)-3-Methyl-2-oxopentanoic acid. (R)-2,3-Dihydroxy-3-methylpentanoate <=> (S)-3-Methyl-2-oxopentanoic acid + H2O (R05070, EC 4.2.1.9). Catalysed by dihydroxy-acid dehydratase: ilvD.
(10) (S)-3-Methyl-2-oxopentanoic acid <=> L-Isoleucine. L-Isoleucine + 2-Oxoglutarate <=> (S)-3-Methyl-2-oxopentanoic acid + L-Glutamate (R02199, EC 2.6.1.42). Catalysed by branched-chain amino acid aminotransferase: LV704_14340, LV704_19475.

## Reaction sequence 5
(1) 5-Phospho-alpha-D-ribose 1-diphosphate + L-Glutamine <=> 5-Phosphoribosylamine. 5-Phosphoribosylamine + Diphosphate + L-Glutamate <=> L-Glutamine + 5-Phospho-alpha-D-ribose 1-diphosphate + H2O (R01072, EC 2.4.2.14). Catalysed by amidophosphoribosyltransferase: LV704_09585.
(2) 5-Phosphoribosylamine <=> 5'-Phosphoribosylglycinamide. ATP + 5-Phosphoribosylamine + Glycine <=> ADP + Orthophosphate + 5'-Phosphoribosylglycinamide (R04144, EC 6.3.4.13). Catalysed by phosphoribosylamine---glycine ligase: purD (LV704_08580).
(3) 5'-Phosphoribosylglycinamide <=> 5'-Phosphoribosyl-N-formylglycinamide. 10-Formyltetrahydrofolate + 5'-Phosphoribosylglycinamide <=> Tetrahydrofolate + 5'-Phosphoribosyl-N-formylglycinamide (R04325, EC 2.1.2.2). Catalysed by phosphoribosylglycinamide formyltransferase 1: LV704_09600.
(4) 5'-Phosphoribosyl-N-formylglycinamide <=> 2-(Formamido)-N1-(5'-phosphoribosyl)acetamidine. ATP + 5'-Phosphoribosyl-N-formylglycinamide + L-Glutamine + H2O <=> ADP + Orthophosphate + 2-(Formamido)-N1-(5'-phosphoribosyl)acetamidine + L-Glutamate (R04463, EC 6.3.5.3). Catalysed by phosphoribosylformylglycinamidine synthase: purL (LV704_15835).
(5) 2-(Formamido)-N1-(5'-phosphoribosyl)acetamidine <=> Aminoimidazole ribotide. ATP + 2-(Formamido)-N1-(5'-phosphoribosyl)acetamidine <=> ADP + Orthophosphate + Aminoimidazole ribotide (R04208, EC 6.3.3.1). Catalysed by phosphoribosylformylglycinamidine cyclo-ligase: LV704_14210.
(6) Aminoimidazole ribotide <=> 5-Carboxyamino-1-(5-phospho-D-ribosyl)imidazole. ATP + Aminoimidazole ribotide + HCO3- <=> ADP + Orthophosphate + 5-Carboxyamino-1-(5-phospho-D-ribosyl)imidazole (R07404, EC 6.3.4.18). Catalysed by 5-(carboxyamino)imidazole ribonucleotide synthase: LV704_12380.
(7) 5-Carboxyamino-1-(5-phospho-D-ribosyl)imidazole <=> 1-(5-Phospho-D-ribosyl)-5-amino-4-imidazolecarboxylate (R07405, EC 5.4.99.18). Catalysed by 5-(carboxyamino)imidazole ribonucleotide mutase: purE (LV704_12375).
(8) 1-(5-Phospho-D-ribosyl)-5-amino-4-imidazolecarboxylate <=> 1-(5'-Phosphoribosyl)-5-amino-4-(N-succinocarboxamide)-imidazole. ATP + 1-(5-Phospho-D-ribosyl)-5-amino-4-imidazolecarboxylate + L-Aspartate <=> ADP + Orthophosphate + 1-(5'-Phosphoribosyl)-5-amino-4-(N-succinocarboxamide)-imidazole (R04591, EC 6.3.2.6). Catalysed by phosphoribosylaminoimidazole-succinocarboxamide synthase: LV704_19545.
(9) 1-(5'-Phosphoribosyl)-5-amino-4-(N-succinocarboxamide)-imidazole <=> 1-(5'-Phosphoribosyl)-5-amino-4-imidazolecarboxamide. 1-(5'-Phosphoribosyl)-5-amino-4-(N-succinocarboxamide)-imidazole <=> Fumarate + 1-(5'-Phosphoribosyl)-5-amino-4-imidazolecarboxamide (R04559, EC 4.3.2.2). Catalysed by adenylosuccinate lyase: purB (LV704_16195).
(10) 1-(5'-Phosphoribosyl)-5-amino-4-imidazolecarboxamide <=> 1-(5'-Phosphoribosyl)-5-formamido-4-imidazolecarboxamide. 10-Formyltetrahydrofolate + 1-(5'-Phosphoribosyl)-5-amino-4-imidazolecarboxamide <=> Tetrahydrofolate + 1-(5'-Phosphoribosyl)-5-formamido-4-imidazolecarboxamide (R04560, EC 2.1.2.3). Catalysed by phosphoribosylaminoimidazolecarboxamide formyltransferase / IMP cyclohydrolase: purH (LV704_11425).
(11) 1-(5'-Phosphoribosyl)-5-formamido-4-imidazolecarboxamide <=> IMP. IMP + H2O <=> 1-(5'-Phosphoribosyl)-5-formamido-4-imidazolecarboxamide (R01127, EC 3.5.4.10). Catalysed by phosphoribosylaminoimidazolecarboxamide formyltransferase / IMP cyclohydrolase: purH.

## Reaction sequence 6
(1) alpha-D-Glucose <=> alpha-D-Glucose 6-phosphate. ATP + alpha-D-Glucose <=> ADP + alpha-D-Glucose 6-phosphate (R01786, EC 2.7.1.2). Catalysed by glucokinase: glk (LV704_02035); glucokinase: LV704_00270, LV704_05350. Alternatively: Polyphosphate + alpha-D-Glucose <=> Polyphosphate + alpha-D-Glucose 6-phosphate (R02189, EC 2.7.1.63). Catalysed by polyphosphate glucokinase: LV704_13300.
(2) alpha-D-Glucose 6-phosphate <=> D-Fructose 6-phosphate. Reaction R13199 (pgi), as in step 9 of reaction sequence 3.
(3) D-Fructose 6-phosphate <=> D-Fructose 1,6-bisphosphate. ATP + D-Fructose 6-phosphate <=> ADP + D-Fructose 1,6-bisphosphate (R00756, EC 2.7.1.11). Catalysed by 6-phosphofructokinase 1: pfkA (LV704_00120), LV704_05330.
(4) D-Fructose 1,6-bisphosphate <=> Glycerone phosphate + D-Glyceraldehyde 3-phosphate (R01068, EC 4.1.2.13). Catalysed by fructose-bisphosphate aldolase, class II: fbaA (LV704_03755).
(5) Glycerone phosphate <=> D-Glyceraldehyde 3-phosphate. D-Glyceraldehyde 3-phosphate <=> Glycerone phosphate (R01015, EC 5.3.1.1). Catalysed by triosephosphate isomerase (TIM): tpiA (LV704_13545).
(6) D-Glyceraldehyde 3-phosphate <=> 3-Phospho-D-glyceroyl phosphate. D-Glyceraldehyde 3-phosphate + Orthophosphate + NAD+ <=> 3-Phospho-D-glyceroyl phosphate + NADH + H+ (R01061, EC 1.2.1.12). Catalysed by glyceraldehyde 3-phosphate dehydrogenase (phosphorylating): gap (LV704_00115), gap (LV704_03420), gap (LV704_11270), LV704_16400.
(7) 3-Phospho-D-glyceroyl phosphate <=> 3-Phospho-D-glycerate. ATP + 3-Phospho-D-glycerate <=> ADP + 3-Phospho-D-glyceroyl phosphate (R01512, EC 2.7.2.3). Catalysed by phosphoglycerate kinase: LV704_08700.
(8) 3-Phospho-D-glycerate <=> 2-Phospho-D-glycerate. 2-Phospho-D-glycerate <=> 3-Phospho-D-glycerate (R01518, EC 5.4.2.12). Catalysed by 2,3-bisphosphoglycerate-independent phosphoglycerate mutase: gpmI (LV704_03605).
(9) 2-Phospho-D-glycerate <=> Phosphoenolpyruvate. 2-Phospho-D-glycerate <=> Phosphoenolpyruvate + H2O (R00658, EC 4.2.1.11). Catalysed by enolase 1/2/3: eno (LV704_12745).
(10) Phosphoenolpyruvate <=> Pyruvate. ATP + Pyruvate <=> ADP + Phosphoenolpyruvate (R00200, EC 2.7.1.40). Catalysed by pyruvate kinase: pyk (LV704_09625).

## Reaction sequence 7
(1) L-Glutamate <=> L-Glutamyl-tRNA(Glu). tRNA(Glu) + L-Glutamate + ATP <=> L-Glutamyl-tRNA(Glu) + Diphosphate + AMP (R05578, EC 6.1.1.17). Catalysed by glutamyl-tRNA synthetase: gltX (LV704_08760).
(2) L-Glutamyl-tRNA(Glu) <=> (S)-4-Amino-5-oxopentanoate. L-Glutamyl-tRNA(Glu) + NADPH + H+ <=> (S)-4-Amino-5-oxopentanoate + tRNA(Glu) + NADP+ (R04109, EC 1.2.1.70). Catalysed by glutamyl-tRNA reductase: hemA (LV704_07925).
(3) (S)-4-Amino-5-oxopentanoate <=> 5-Aminolevulinate. 5-Aminolevulinate <=> (S)-4-Amino-5-oxopentanoate (R02272, EC 5.4.3.8). Catalysed by glutamate-1-semialdehyde 2,1-aminomutase: hemL (LV704_11860).
(4) 5-Aminolevulinate <=> Porphobilinogen. 2 5-Aminolevulinate <=> Porphobilinogen + 2 H2O (R00036, EC 4.2.1.24). Catalysed by porphobilinogen synthase: hemB (LV704_07970).
(5) Porphobilinogen <=> Hydroxymethylbilane. 4 Porphobilinogen + H2O <=> Hydroxymethylbilane + 4 Ammonia (R00084, EC 2.5.1.61). Catalysed by hydroxymethylbilane synthase: hemC (LV704_07930).
(6) Hydroxymethylbilane <=> Uroporphyrinogen III. Hydroxymethylbilane <=> Uroporphyrinogen III + H2O (R03165, EC 4.2.1.75). Catalysed by uroporphyrinogen-III synthase: LV704_07935, LV704_10735.
(7) Uroporphyrinogen III <=> Coproporphyrinogen III. Uroporphyrinogen III <=> Coproporphyrinogen III + 4 CO2 (R03197, EC 4.1.1.37). Catalysed by uroporphyrinogen decarboxylase: hemE (LV704_07940).
(8) Coproporphyrinogen III <=> Protoporphyrinogen IX. Coproporphyrinogen III + Oxygen <=> Protoporphyrinogen IX + 2 CO2 + 2 H2O (R03220, EC 1.3.3.3). Catalysed by coproporphyrinogen III oxidase: hemF (LV704_07955). Alternatively: Coproporphyrinogen III + 2 S-Adenosyl-L-methionine <=> Protoporphyrinogen IX + 2 CO2 + 2 L-Methionine + 2 5'-Deoxyadenosine (R06895, EC 1.3.98.3). Catalysed by oxygen-independent coproporphyrinogen III oxidase: hemN (LV704_05375).
(9) Protoporphyrinogen IX <=> Protoporphyrin. Protoporphyrinogen IX + 3 Acceptor <=> Protoporphyrin + 3 Reduced acceptor (R12605, EC 1.3.99.-). Catalysed by protoporphyrinogen IX oxidase: LV704_07770.
(10) Protoporphyrin <=> Heme. Protoporphyrin + Fe2+ <=> Heme + 2 H+ (R00310, EC 4.98.1.1). Catalysed by protoporphyrin/coproporphyrin ferrochelatase: hemH (LV704_07895).

## Reaction sequence 8
(1) 5-Phospho-alpha-D-ribose 1-diphosphate <=> 1-(5-Phospho-D-ribosyl)-ATP. 1-(5-Phospho-D-ribosyl)-ATP + Diphosphate <=> ATP + 5-Phospho-alpha-D-ribose 1-diphosphate (R01071, EC 2.4.2.17). Catalysed by ATP phosphoribosyltransferase: hisG (LV704_18650).
(2) 1-(5-Phospho-D-ribosyl)-ATP <=> Phosphoribosyl-AMP. 1-(5-Phospho-D-ribosyl)-ATP + H2O <=> Phosphoribosyl-AMP + Diphosphate (R04035, EC 3.6.1.31). Catalysed by phosphoribosyl-AMP cyclohydrolase / phosphoribosyl-ATP pyrophosphohydrolase: hisIE (LV704_18595).
(3) Phosphoribosyl-AMP <=> 5-(5-Phospho-D-ribosylaminoformimino)-1-(5-phosphoribosyl)-imidazole-4-carboxamide. Phosphoribosyl-AMP + H2O <=> 5-(5-Phospho-D-ribosylaminoformimino)-1-(5-phosphoribosyl)-imidazole-4-carboxamide (R04037, EC 3.5.4.19). Catalysed by phosphoribosyl-AMP cyclohydrolase / phosphoribosyl-ATP pyrophosphohydrolase: hisIE.
(4) 5-(5-Phospho-D-ribosylaminoformimino)-1-(5-phosphoribosyl)-imidazole-4-carboxamide <=> N-(5'-Phospho-D-1'-ribulosylformimino)-5-amino-1-(5''-phospho-D-ribosyl)-4-imidazolecarboxamide (R04640, EC 5.3.1.16). Catalysed by phosphoribosylformimino-5-aminoimidazole carboxamide ribotide isomerase: LV704_18615.
(5) N-(5'-Phospho-D-1'-ribulosylformimino)-5-amino-1-(5''-phospho-D-ribosyl)-4-imidazolecarboxamide <=> D-erythro-1-(Imidazol-4-yl)glycerol 3-phosphate. N-(5'-Phospho-D-1'-ribulosylformimino)-5-amino-1-(5''-phospho-D-ribosyl)-4-imidazolecarboxamide + L-Glutamine <=> D-erythro-1-(Imidazol-4-yl)glycerol 3-phosphate + 1-(5'-Phosphoribosyl)-5-amino-4-imidazolecarboxamide + L-Glutamate (R04558, EC 4.3.2.10). Catalysed by imidazole glycerol-phosphate synthase subunit HisF: hisF (LV704_18600); imidazole glycerol-phosphate synthase subunit HisH: hisH (LV704_18625).
(6) D-erythro-1-(Imidazol-4-yl)glycerol 3-phosphate <=> 3-(Imidazol-4-yl)-2-oxopropyl phosphate. D-erythro-1-(Imidazol-4-yl)glycerol 3-phosphate <=> 3-(Imidazol-4-yl)-2-oxopropyl phosphate + H2O (R03457, EC 4.2.1.19). Catalysed by imidazoleglycerol-phosphate dehydratase / histidinol-phosphatase: hisB (LV704_18630).
(7) 3-(Imidazol-4-yl)-2-oxopropyl phosphate <=> L-Histidinol phosphate. L-Histidinol phosphate + 2-Oxoglutarate <=> 3-(Imidazol-4-yl)-2-oxopropyl phosphate + L-Glutamate (R03243, EC 2.6.1.9). Catalysed by histidinol-phosphate aminotransferase: hisC (LV704_05120), LV704_17130, hisC (LV704_18635).
(8) L-Histidinol phosphate <=> L-Histidinol. L-Histidinol phosphate + H2O <=> L-Histidinol + Orthophosphate (R03013, EC 3.1.3.15). Catalysed by imidazoleglycerol-phosphate dehydratase / histidinol-phosphatase: hisB.
(9) L-Histidinol <=> L-Histidinal. L-Histidinol + NAD+ <=> L-Histidinal + NADH + H+ (R03012, EC 1.1.1.23). Catalysed by histidinol dehydrogenase: hisD (LV704_18640).
(10) L-Histidinal <=> L-Histidine. L-Histidinal + H2O + NAD+ <=> L-Histidine + NADH + H+ (R01163, EC 1.1.1.23). Catalysed by histidinol dehydrogenase: hisD.

## Reaction sequence 9
(1) L-Aspartate <=> 4-Phospho-L-aspartate. ATP + L-Aspartate <=> ADP + 4-Phospho-L-aspartate (R00480, EC 2.7.2.4). Catalysed by aspartate kinase: LV704_06730; bifunctional aspartokinase / homoserine dehydrogenase 1: thrA (LV704_01200), thrA (LV704_04430).
(2) 4-Phospho-L-aspartate <=> L-Aspartate 4-semialdehyde. L-Aspartate 4-semialdehyde + Orthophosphate + NADP+ <=> 4-Phospho-L-aspartate + NADPH + H+ (R02291, EC 1.2.1.11). Catalysed by aspartate-semialdehyde dehydrogenase: LV704_09325.
(3) L-Aspartate 4-semialdehyde <=> (2S,4S)-4-Hydroxy-2,3,4,5-tetrahydrodipicolinate. L-Aspartate 4-semialdehyde + Pyruvate <=> (2S,4S)-4-Hydroxy-2,3,4,5-tetrahydrodipicolinate + H2O (R10147, EC 4.3.3.7). Catalysed by 4-hydroxy-tetrahydrodipicolinate synthase: dapA (LV704_16520).

This pathway is Metabolic pathways - Flagellimonas sp. CMM7.
KEGG pathway flb01100
Class: Pathway map
